A KEGG organism pathway
Organism: Lysinibacillus sp. SGAir0095 (Prokaryotes > Bacteria > Bacilli > Lysinibacillus)
Genes are placed on KEGG's reference pathway by orthology. The organism may not use every step.

Reaction sequence 1
(1) Oxaloacetate => Phosphoenolpyruvate. ATP + Oxaloacetate <=> ADP + Phosphoenolpyruvate + CO2 (R00341, EC 4.1.1.49). Catalysed by phosphoenolpyruvate carboxykinase (ATP): pckA (C1N55_14510).
(2) Phosphoenolpyruvate <=> 2-Phospho-D-glycerate. 2-Phospho-D-glycerate <=> Phosphoenolpyruvate + H2O (R00658, EC 4.2.1.11). Catalysed by enolase 1/2/3: C1N55_16205.
(3) 2-Phospho-D-glycerate <=> 3-Phospho-D-glycerate (R01518, EC 5.4.2.11, 5.4.2.12). Catalysed by 2,3-bisphosphoglycerate-dependent phosphoglycerate mutase: C1N55_02540, C1N55_02975; 2,3-bisphosphoglycerate-independent phosphoglycerate mutase: C1N55_16210.
(4) 3-Phospho-D-glycerate <=> 3-Phospho-D-glyceroyl phosphate. ATP + 3-Phospho-D-glycerate <=> ADP + 3-Phospho-D-glyceroyl phosphate (R01512, EC 2.7.2.3). Catalysed by phosphoglycerate kinase: pgk (C1N55_16220).
(5) 3-Phospho-D-glyceroyl phosphate <=> D-Glyceraldehyde 3-phosphate. D-Glyceraldehyde 3-phosphate + Orthophosphate + NAD+ <=> 3-Phospho-D-glyceroyl phosphate + NADH + H+ (R01061, EC 1.2.1.12, 1.2.1.59). Catalysed by glyceraldehyde 3-phosphate dehydrogenase (phosphorylating): gap (C1N55_16225); glyceraldehyde-3-phosphate dehydrogenase (NAD(P)+) (phosphorylating): C1N55_13970. Alternatively: D-Glyceraldehyde 3-phosphate + Orthophosphate + NADP+ <=> 3-Phospho-D-glyceroyl phosphate + NADPH + H+ (R01063, EC 1.2.1.59). Catalysed by glyceraldehyde-3-phosphate dehydrogenase (NAD(P)+) (phosphorylating): C1N55_13970.
(6) D-Glyceraldehyde 3-phosphate <=> Glycerone phosphate (R01015, EC 5.3.1.1). Catalysed by triosephosphate isomerase (TIM): C1N55_16215.
(7) Glycerone phosphate + D-Glyceraldehyde 3-phosphate <=> D-Fructose 1,6-bisphosphate. D-Fructose 1,6-bisphosphate <=> Glycerone phosphate + D-Glyceraldehyde 3-phosphate (R01068, EC 4.1.2.13). Catalysed by fructose-bisphosphate aldolase, class II: fba (C1N55_04180).
(8) D-Fructose 1,6-bisphosphate => D-Fructose 6-phosphate. D-Fructose 1,6-bisphosphate + H2O <=> D-Fructose 6-phosphate + Orthophosphate (R00762, EC 3.1.3.11). Catalysed by fructose-1,6-bisphosphatase II: glpX (C1N55_04195).

Reaction sequence 2
(1) Pyruvate + Thiamin diphosphate => 2-(alpha-Hydroxyethyl)thiamine diphosphate. Pyruvate + Thiamin diphosphate <=> 2-(alpha-Hydroxyethyl)thiamine diphosphate + CO2 (R00014, EC 1.2.4.1). Catalysed by pyruvate dehydrogenase E1 component subunit alpha: pdhA (C1N55_05465); pyruvate dehydrogenase E1 component subunit beta: C1N55_05470.
(2) 2-(alpha-Hydroxyethyl)thiamine diphosphate + Enzyme N6-(lipoyl)lysine <=> [Dihydrolipoyllysine-residue acetyltransferase] S-acetyldihydrolipoyllysine + Thiamin diphosphate (R03270, EC 1.2.4.1). Catalysed by pyruvate dehydrogenase E1 component subunit alpha: pdhA; pyruvate dehydrogenase E1 component subunit beta: C1N55_05470.
(3) [Dihydrolipoyllysine-residue acetyltransferase] S-acetyldihydrolipoyllysine <=> Acetyl-CoA + Enzyme N6-(dihydrolipoyl)lysine. Acetyl-CoA + Enzyme N6-(dihydrolipoyl)lysine <=> CoA + [Dihydrolipoyllysine-residue acetyltransferase] S-acetyldihydrolipoyllysine (R02569, EC 2.3.1.12). Catalysed by pyruvate dehydrogenase E2 component (dihydrolipoyllysine-residue acetyltransferase): C1N55_05475.
- Alternative to steps 1-3: Pyruvate => Acetyl-CoA. Pyruvate + CoA + NAD+ <=> Acetyl-CoA + CO2 + NADH + H+ (R00209, EC 1.2.1.104). Catalysed by pyruvate dehydrogenase E1 component subunit alpha: pdhA; pyruvate dehydrogenase E1 component subunit beta: C1N55_05470; dihydrolipoyl dehydrogenase: lpdA (C1N55_05480), lpdA (C1N55_11715); pyruvate dehydrogenase E2 component (dihydrolipoyllysine-residue acetyltransferase): C1N55_05475. Alternatively: 2 Reduced ferredoxin + Acetyl-CoA + CO2 + 2 H+ <=> 2 Oxidized ferredoxin + Pyruvate + CoA (R01196, EC 1.2.7.11). Catalysed by 2-oxoglutarate/2-oxoacid ferredoxin oxidoreductase subunit alpha: C1N55_07330; 2-oxoglutarate/2-oxoacid ferredoxin oxidoreductase subunit beta: C1N55_07335.
(4) Enzyme N6-(dihydrolipoyl)lysine <=> Enzyme N6-(lipoyl)lysine. Enzyme N6-(dihydrolipoyl)lysine + NAD+ <=> Enzyme N6-(lipoyl)lysine + NADH + H+ (R07618, EC 1.8.1.4). Catalysed by dihydrolipoyl dehydrogenase: lpdA.

Reaction sequence 3 (genes listed for only part of it)
(1) alpha-D-Glucose => alpha-D-Glucose 6-phosphate. Reaction R01786 or R02189 or R09085. No gene is listed for this step.
(2) alpha-D-Glucose 6-phosphate <=> D-Fructose 6-phosphate (R13199, EC 5.3.1.9). Catalysed by glucose-6-phosphate isomerase: C1N55_04785, C1N55_06685.
(3) D-Fructose 6-phosphate => D-Fructose 1,6-bisphosphate. ATP + D-Fructose 6-phosphate <=> ADP + D-Fructose 1,6-bisphosphate (R00756, EC 2.7.1.11). Catalysed by 6-phosphofructokinase 1: pfkA (C1N55_14095).
(4) D-Fructose 1,6-bisphosphate <=> Glycerone phosphate + D-Glyceraldehyde 3-phosphate. Reaction R01068 (fba), as in step 7 of reaction sequence 1.
(5) Glycerone phosphate <=> D-Glyceraldehyde 3-phosphate. Reaction R01015 (C1N55_16215), as in step 6 of reaction sequence 1.
(6) D-Glyceraldehyde 3-phosphate <=> 3-Phospho-D-glyceroyl phosphate. Reaction R01061 (gap, C1N55_13970), as in step 5 of reaction sequence 1. Alternatively: Reaction R01063 (C1N55_13970), as in step 5 of reaction sequence 1.
(7) 3-Phospho-D-glyceroyl phosphate <=> 3-Phospho-D-glycerate. Reaction R01512 (pgk), as in step 4 of reaction sequence 1.
(8) 3-Phospho-D-glycerate <=> 2-Phospho-D-glycerate. Reaction R01518 (C1N55_02540, C1N55_02975, C1N55_16210), as in step 3 of reaction sequence 1.
(9) 2-Phospho-D-glycerate <=> Phosphoenolpyruvate. Reaction R00658 (C1N55_16205), as in step 2 of reaction sequence 1.
(10) Phosphoenolpyruvate => Pyruvate. ATP + Pyruvate <=> ADP + Phosphoenolpyruvate (R00200, EC 2.7.1.40). Catalysed by pyruvate kinase: pyk (C1N55_14090).

Further reactions
- alpha-D-Glucose 6-phosphate <=> beta-D-Glucose 6-phosphate (R02739, EC 5.3.1.9). Catalysed by glucose-6-phosphate isomerase: C1N55_04785, C1N55_06685.
- alpha-D-Glucose 6-phosphate <=> beta-D-Fructose 6-phosphate (R02740, EC 5.3.1.9). Catalysed by glucose-6-phosphate isomerase: C1N55_04785, C1N55_06685.
- Acetate => Acetyl-CoA. ATP + Acetate + CoA <=> AMP + Diphosphate + Acetyl-CoA (R00235, EC 6.2.1.1). Catalysed by acetyl-CoA synthetase: C1N55_14200, C1N55_14285.
- Acetaldehyde <=> Acetate. Acetaldehyde + NAD+ + H2O <=> Acetate + NADH + H+ (R00710, EC 1.2.1.3). Catalysed by aldehyde dehydrogenase (NAD+): C1N55_05255.
- Acetaldehyde <=> Acetate. Acetaldehyde + NADP+ + H2O <=> Acetate + NADPH + H+ (R00711, EC 1.2.1.-). Catalysed by aldehyde dehydrogenase: C1N55_19855.
- Ethanol <=> Acetaldehyde. Ethanol + NADP+ <=> Acetaldehyde + NADPH + H+ (R00746, EC 1.1.1.2). Catalysed by alcohol dehydrogenase (NADP+): C1N55_07640.
- Ethanol <=> Acetaldehyde. Ethanol + NAD+ <=> Acetaldehyde + NADH + H+ (R00754, EC 1.1.1.1). Catalysed by S-(hydroxymethyl)glutathione dehydrogenase / alcohol dehydrogenase: C1N55_05080.
- D-Glucose 1-phosphate <=> alpha-D-Glucose 6-phosphate (R00959, EC 5.4.2.2). Catalysed by phosphoglucomutase: C1N55_06765.

The pathway described above: Glycolysis / Gluconeogenesis - Lysinibacillus sp. SGAir0095
KEGG pathway lyg00010
Class: Metabolism > Carbohydrate metabolism

Glycolysis is the process of converting glucose into pyruvate and generating small amounts of ATP (energy) and NADH (reducing power). It is a central pathway that produces important precursor metabolites: six-carbon compounds of glucose-6P and fructose-6P and three-carbon compounds of glycerone-P, glyceraldehyde-3P, glycerate-3P, phosphoenolpyruvate, and pyruvate. Acetyl-CoA, another important precursor metabolite, is produced by oxidative decarboxylation of pyruvate. When the enzyme genes of this pathway are examined in completely sequenced genomes, the reaction steps of three-carbon compounds from glycerone-P to pyruvate form a conserved core module, which is found in almost all organisms and which sometimes contains operon structures in bacterial genomes. Gluconeogenesis is a synthesis pathway of glucose from noncarbohydrate precursors. It is essentially a reversal of glycolysis with minor variations of alternative paths.

Modules complete in this genome
- Glycolysis, core module involving three-carbon compounds (M00002)
- Gluconeogenesis, oxaloacetate => fructose-6P (M00003)
- Pyruvate oxidation, pyruvate => acetyl-CoA (M00307)
